Transport of unknown mechanism in an organism or community that the file does not name
Subsystem of SRR9219823.asm1 (Gibbons-Lab/2021_microbiome_course_data), a genome-scale metabolic model of an organism or community that the file does not name. It holds 4 reactions and 1 gene.
The model file names no subsystems; reactions are grouped by the subsystem or pathway that their identifiers have in BiGG, VMH, KEGG or MetaCyc, so a group may be only a fragment of its pathway.

1. Acetamide transport, extracellular
   Acetamide [extracellular space] -> Acetamide [cytosol]

2. Release of biotin across the basolatral membrane
   Biotin [cytosol] <-> Biotin [extracellular space]

3. IBTOLt
   Isobutanol [cytosol] -> Isobutanol [extracellular space]

4. Inorganic phosphate exchange, diffusion
   Phosphate [cytosol] -> Phosphate [extracellular space]
   Genes: k141_133_53